One subsystem of AAA023J06_SEED_model (celawson87/reverseEcology), a genome-scale metabolic model of an organism or community that the file does not name: 3 reactions and 9 genes.
The model file names no subsystems; reactions are grouped by the subsystem or pathway that their identifiers have in BiGG, VMH, KEGG or MetaCyc, so a group may be only a fragment of its pathway.

1. Glycerol:NAD+ oxidoreductase, EC 1.1.1.1
   NAD + Glycerol <-> H+ + NADH + D-Glyceraldehyde  (cytosol_0)
   Genes: kb|g.261661.CDS.345 or kb|g.261661.CDS.451 or kb|g.261661.CDS.153

2. D-Glyceraldehyde:NAD+ oxidoreductase, EC 1.2.1.3
   H2O + NAD + D-Glyceraldehyde -> 2 H+ + NADH + Glycerate  (cytosol_0)
   Genes: kb|g.261661.CDS.452 or kb|g.261661.CDS.694 or kb|g.261661.CDS.672 or kb|g.261661.CDS.669 or kb|g.261661.CDS.252

3. ATP:glycerol 3-phosphotransferase, EC 2.7.1.30
   ATP + Glycerol <-> Glycerol-3-phosphate + ADP  (cytosol_0)
   Genes: kb|g.261661.CDS.709

Genes: kb|g.261661.CDS.345, kb|g.261661.CDS.451, kb|g.261661.CDS.153, kb|g.261661.CDS.709, kb|g.261661.CDS.452, kb|g.261661.CDS.694, kb|g.261661.CDS.672, kb|g.261661.CDS.669, kb|g.261661.CDS.252

Subsystem: Glycerolipid metabolism